One subsystem of Psimiae_withATPM (gestrellaa/p_simiae_modeling), a genome-scale metabolic model of an organism or community that the file does not name: 9 reactions and 6 genes.
The model file names no subsystems; reactions are grouped by the subsystem or pathway that their identifiers have in BiGG, VMH, KEGG or MetaCyc, so a group may be only a fragment of its pathway.

- D-Ribulose5-phosphate → Formate + H+ + 3-4-dihydroxy-2-butanone4-phosphate in the cytosol. D-ribulose 5-phosphate formate-lyase (L-3,4-dihydroxybutan-2-one 4-phosphate-forming) (EC 4.1.99.12), encoded by psimiae_utrecht_RASTtk.CDS.5011.
- 4--1-D-Ribitylamino-5-aminouracil + 3-4-dihydroxy-2-butanone4-phosphate → 2 H2O + Phosphate + H+ + 6-7-Dimethyl-8--1-D-ribityllumazine in the cytosol. 5-amino-6-(D-ribitylamino)uracil butanedionetransferase (EC 2.5.1.78), encoded by psimiae_utrecht_RASTtk.CDS.5010.
- H+ + 2 6-7-Dimethyl-8--1-D-ribityllumazine → Riboflavin + 4--1-D-Ribitylamino-5-aminouracil in the cytosol. 6,7-Dimethyl-8-(1-D-ribityl)lumazine:6,7-dimethyl-8-(1-D-ribityl)lumazine 2,3-butanediyltransferase (EC 2.5.1.9), encoded by psimiae_utrecht_RASTtk.CDS.5012.
- ATP + Riboflavin ⇌ ADP + FMN + H+ in the cytosol. ATP:riboflavin 5'-phosphotransferase (EC 2.7.1.26), encoded by psimiae_utrecht_RASTtk.CDS.750.
- ATP + FMN → PPi + FAD in the cytosol. ATP:FMN adenylyltransferase (EC 2.7.7.2), encoded by psimiae_utrecht_RASTtk.CDS.750.
- 3 H2O + GTP → PPi + Formate + 3 H+ + 2,5-Diamino-6-(5'-phosphoribosylamino)-4-pyrimidineone in the cytosol. GTP 7,8-8,9-dihydrolase (diphosphate-forming) (EC 3.5.4.25), encoded by psimiae_utrecht_RASTtk.CDS.5011 and psimiae_utrecht_RASTtk.CDS.5006.
- H2O + H+ + 2,5-Diamino-6-(5'-phosphoribosylamino)-4-pyrimidineone → NH3 + 5-Amino-6--5-phosphoribosylaminouracil in the cytosol. 2,5-Diamino-6-hydroxy-4-(5-phosphoribosylamino)-pyrimidine 2-aminohydrolase (EC 3.5.4.26), encoded by psimiae_utrecht_RASTtk.CDS.5013.
- NADP + 5-Amino-6--5-phosphoribitylaminouracil ⇌ NADPH + H+ + 5-Amino-6--5-phosphoribosylaminouracil in the cytosol. 5-amino-6-(5-phosphoribitylamino)uracil:NADP+ 1'-oxidoreductase (EC 1.1.1.193), encoded by psimiae_utrecht_RASTtk.CDS.5013.
- H2O + H+ + 2,5-diamino-6-ribitylamino-4(3H)-pyrimidinone 5'-phosphate → NH3 + 5-Amino-6--5-phosphoribitylaminouracil in the cytosol. 2,5-diamino-6-ribitylamino-4(3H)-pyrimidinone 5'-phosphate deaminase (EC 3.5.4.-), encoded by psimiae_utrecht_RASTtk.CDS.5013.

Genes: psimiae_utrecht_RASTtk.CDS.5011, psimiae_utrecht_RASTtk.CDS.750, psimiae_utrecht_RASTtk.CDS.5006, psimiae_utrecht_RASTtk.CDS.5010, psimiae_utrecht_RASTtk.CDS.5012, psimiae_utrecht_RASTtk.CDS.5013

Subsystem: Riboflavin metabolism